Model Exported from COBRA Toolbox (CarolinSchulte/bacteroid-metabolism): Valine, leucine, isoleucine metabolism
Organism: an organism or community that the file does not name
17 reactions and 10 genes.

1. leucine aminotransferase (rxn00806), EC 2.6.1.6
   2-Oxoglutarate + L-Leucine <-> L-Glutamate + 4MOP  (cytosol_0)
   Genes: RL_RS06915 or RL_RS16495
   Note: IlvE and IlvE1 identified in bacteroid proteome

2. valine aminotransferase (rxn00903), EC 2.6.1.6
   2-Oxoglutarate + L-Valine <-> L-Glutamate + 3-Methyl-2-oxobutanoate  (cytosol_0)
   Genes: RL_RS06915 or RL_RS16495
   Note: IlvE and IlvE1 identified in bacteroid proteome

3. isoleucine aminotransferase (rxn01575), EC 2.6.1.42
   2-Oxoglutarate + L-Isoleucine <-> L-Glutamate + 3MOP  (cytosol_0)
   Genes: RL_RS06915 or RL_RS16495
   Note: IlvE and IlvE1 identified in bacteroid proteome

4. 2-isopropylmalate synthase (rxn00902), EC 2.3.3.13
   H2O + Acetyl-CoA + 3-Methyl-2-oxobutanoate -> CoA + H+ + 2-Isopropylmalate  (cytosol_0)
   Genes: RL_RS18090
   Note: LeuA1 identified in bacteroid proteome

5. 2-isopropylmalate isomerase (rxn02789), EC 4.2.1.33
   2-Isopropylmalate <-> H2O + 2-Isopropylmaleate  (cytosol_0)
   Genes: RL_RS23465 or RL_RS24210
   Note: Both proteins identified in bacteroid proteome

6. 3-Isopropylmalate hydro-lyase (rxn02811), EC 4.2.1.33
   3-Isopropylmalate <-> H2O + 2-Isopropylmaleate  (cytosol_0)
   Genes: RL_RS23465 or RL_RS24210
   Note: Both proteins identified in bacteroid proteome

7. 2,3-Dihydroxy-3-methylbutanoate hydro-lyase (rxn00898), EC 4.2.1.9
   2,3-Dihydroxy-isovalerate -> H2O + 3-Methyl-2-oxobutanoate  (cytosol_0)
   Genes: RL_RS09390
   Note: IlvD1 identified in bacteroid proteome

8. acetolactate methylmutase (rxn02187), EC 5.4.99.3
   ALCTT <-> 2-Oxo-3-hydroxyisovalerate  (cytosol_0)
   Genes: RL_RS16515
   Note: IlvC identified in bacteroid proteome

9. (R)-2-3-dihydroxy-3-methylbutanoate oxidoreductase (rxn03068), EC 1.1.1.86
   NADP + 2,3-Dihydroxy-isovalerate <-> NADPH + H+ + 2-Oxo-3-hydroxyisovalerate  (cytosol_0)
   Genes: RL_RS16515
   Note: IlvC identified in bacteroid proteome

10. 3-isopropylmalate dehydrogenase (rxn03062), EC 1.1.1.85
   NAD + 3-Isopropylmalate <-> NADH + H+ + 2-isopropyl-3-oxosuccinate  (cytosol_0)
   Genes: RL_RS24220
   Note: LeuB identified in bacteroid proteome

11. 2-Oxo-4-methyl-3-carboxypentanoate decarboxylation (rxn01208), EC 1.1.1.85
   H+ + 2-isopropyl-3-oxosuccinate -> CO2 + 4MOP  (cytosol_0)
   Genes: none (spontaneous)

12. (S)-2-aceto-2-hydroxybutanoate reductoisomerase reaction 2 (rxn03435), EC 1.1.1.86
   NADP + 2,3-Dihydroxy-3-methylvalerate <-> NADPH + H+ + (R)-3-Hydroxy-3-methyl-2-oxopentanoate  (cytosol_0)
   Genes: RL_RS16515
   Note: IlvC identified in bacteroid proteome

13. (S)-2-aceto-2-hydroxybutanoate reductoisomerase reaction 1 (rxn03436), EC 1.1.1.86
   2-Aceto-2-hydroxybutanoate <-> (R)-3-Hydroxy-3-methyl-2-oxopentanoate  (cytosol_0)
   Genes: RL_RS16515
   Note: IlvC identified in bacteroid proteome

14. (R)-2-3-dihydroxy-3-methylpentanoate dehydratase (rxn03437), EC 4.2.1.9
   2,3-Dihydroxy-3-methylvalerate -> H2O + 3MOP  (cytosol_0)
   Genes: RL_RS09390
   Note: IlvD1 identified in bacteroid proteome

15. acetolactone synthease - thiamine diphosphate acetaldehyde transferase (rxn00011b), EC 2.2.1.6
   Pyruvate + TPP + H+ -> CO2 + 2-Hydroxyethyl-ThPP  (cytosol_0)
   Genes: RL_RS16715 and RL_RS16710
   Note: IlvI and IlvH identified in bacteroid proteome; insertions in ilvH detrimental for bacteroids according to Wheatley et al. 2020

16. acetolactate synthase (rxn02185), EC 2.2.1.6
   TPP + ALCTT <-> Pyruvate + 2-Hydroxyethyl-ThPP  (cytosol_0)
   Genes: RL_RS16715 and RL_RS16710
   Note: IlvI and IlvH identified in bacteroid proteome

17. (S)-2-aceto-2-hydroxybutanoate synthase (rxn03194), EC 2.2.1.6
   2-Oxobutyrate + 2-Hydroxyethyl-ThPP <-> TPP + 2-Aceto-2-hydroxybutanoate  (cytosol_0)
   Genes: RL_RS16715 and RL_RS16710
   Note: IlvI and IlvH identified in bacteroid proteome